Path2Models BMID000000140859: D-Glutamine and D-glutamate metabolism
Organism: Tannerella forsythia (strain ATCC 43037 / JCM 10827 / FDC 338)
7 reactions and 15 genes.
The model assigns no subsystems; reactions are grouped by the KEGG pathway of their KEGG reaction, so a group may be only a fragment of its pathway. Arrows are two-way because the pipeline did not curate directions.

1. L-Glutamine amidohydrolase, EC 1.4.1.13, 1.4.7.1, 3.5.1.2, 3.5.1.38, 4.3.3.6, 6.3.5.4, 6.3.5.5
   H2O + L-glutamine zwitterion ⇌ NH4(+) + L-glutamate  (intracellular)
   Genes: BFO_RS07100 or BFO_RS10070 or MetaCyc_GHRQ_1054_MONOMER or MetaCyc_GHRQ_1620_MONOMER or MetaCyc_GHRQ_2107_MONOMER

2. L-Glutamate:NADP+ oxidoreductase (deaminating), EC 1.4.1.13, 1.4.1.2, 1.4.1.3, 1.4.1.4
   H2O + NADP(+) + L-glutamate ⇌ H(+) + NH4(+) + 2-oxoglutarate + NADPH  (intracellular)
   Genes: gdhA or BFO_RS07260 or BFO_RS12605 or MetaCyc_GHRQ_1120_MONOMER

3. L-glutamate:NAD+ oxidoreductase (deaminating), EC 1.4.1.2, 1.4.1.3, 1.4.1.4
   H2O + NAD(+) + L-glutamate ⇌ H(+) + NADH(2-) + NH4(+) + 2-oxoglutarate  (intracellular)
   Genes: gdhA or BFO_RS07260 or BFO_RS12605

4. D-Glutamine amidohydrolase, EC 3.5.1.2, 3.5.1.35, 3.5.1.38
   NH4(+) + D-glutamate ⇌ D-glutamine + H2O  (intracellular)
   Genes: BFO_RS07100

5. glutamate racemase, EC 5.1.1.3
   L-glutamate ⇌ D-glutamate  (intracellular)
   Genes: murI or MetaCyc_GHRQ_1446_MONOMER

6. UDP-N-acetylmuramoyl-L-alanine:D-glutamate ligase(ADP-forming), EC 6.3.2.9
   H(+) + ADP + phosphate + UDP-N-acetylmuramoyl-L-alanyl-D-glutamate(4-) ⇌ UDP-N-acetylmuramoyl-L-alaninate(3-) + ATP + D-glutamate  (intracellular)
   Genes: murD or MetaCyc_GHRQ_402_MONOMER

7. UDP-N-acetylmuramate:L-alanine ligase (ADP-forming), EC 6.3.2.8
   H(+) + UDP-N-acetylmuramoyl-L-alaninate(3-) + ADP + phosphate ⇌ ATP + L-alanine zwitterion + UDP-N-acetyl-alpha-D-muramate  (intracellular)
   Genes: murC or MetaCyc_GHRQ_399_MONOMER

Genes: gdhA, BFO_RS07260, BFO_RS12605, MetaCyc_GHRQ_1120_MONOMER, BFO_RS07100, BFO_RS10070, MetaCyc_GHRQ_1054_MONOMER, MetaCyc_GHRQ_1620_MONOMER, MetaCyc_GHRQ_2107_MONOMER, murC, MetaCyc_GHRQ_399_MONOMER, murD, MetaCyc_GHRQ_402_MONOMER, murI, MetaCyc_GHRQ_1446_MONOMER